One subsystem of E. coli iJR904 (bioasp/meneco-pp), a genome-scale metabolic model of an organism or community that the file does not name: 39 reactions.
The model file names no subsystems; reactions are grouped by the subsystem or pathway that their identifiers have in BiGG, VMH, KEGG or MetaCyc, so a group may be only a fragment of its pathway.

1. Acetylornithine deacetylase, EC 3.5.1.14, 3.5.1.16
   N2-Acetyl-L-ornithine + H2O => Acetate + Ornithine  (cytosol)

2. Ornithine carbamoyltransferase, EC 2.1.3.3
   Carbamoyl phosphate + Ornithine <=> H+ + citr-L + Phosphate  (cytosol)

3. Argininosuccinate synthase, EC 6.3.4.5
   asp-L + ATP C10H12N5O13P3 + citr-L => H+ + Diphosphate + N(omega)-(L-Arginino)succinate + AMP C10H12N5O7P  (cytosol)

4. Argininosuccinate lyase, EC 4.3.2.1
   N(omega)-(L-Arginino)succinate <=> arg-L + Fumarate  (cytosol)

5. Arginine decarboxylase, EC 4.1.1.19
   arg-L + H+ => CO2 + Agmatine  (cytosol)

6. Agmatinase, EC 3.5.3.11
   Agmatine + H2O => Urea CH4N2O + Putrescine  (cytosol)

7. Putrescine Transaminase, EC 2.6.1.29, 2.6.1.82
   2-Oxoglutarate + Putrescine => glu-L + 4-Aminobutanal  (cytosol)

8. Aminobutyraldehyde dehydrogenase, EC 1.2.1.-, 1.2.1.19, 1.2.1.3
   4-Aminobutanal + H2O + NAD+ => 2 H+ + 4-Aminobutanoate + NADH  (cytosol)

9. 4-aminobutyrate transaminase, EC 2.6.1.19
   4-Aminobutanoate + 2-Oxoglutarate => glu-L + Succinic semialdehyde  (cytosol)

10. N-acetylglutamate synthase, EC 2.3.1.1
   Acetyl-CoA + glu-L => H+ + N-Acetyl-L-glutamate + CoA  (cytosol)

11. Acetylglutamate kinase, EC 2.7.2.8
   N-Acetyl-L-glutamate + ATP C10H12N5O13P3 => ADP C10H12N5O10P2 + N-Acetyl-L-glutamyl 5-phosphate  (cytosol)

12. N-acetyl-g-glutamyl-phosphate reductase, EC 1.2.1.38
   N-Acetyl-L-glutamate 5-semialdehyde + NADP+ + Phosphate <=> H+ + NADPH + N-Acetyl-L-glutamyl 5-phosphate  (cytosol)

13. Acetylornithine transaminase, EC 2.6.1.11
   N2-Acetyl-L-ornithine + 2-Oxoglutarate <=> glu-L + N-Acetyl-L-glutamate 5-semialdehyde  (cytosol)

14. N-acetylornithine deacetylase
   N-Acetyl-L-glutamate 5-semialdehyde + H2O => L-Glutamate 5-semialdehyde + Acetate  (cytosol)

15. L-glutamate 5-semialdehyde dehydratase (spontaneous)
   L-Glutamate 5-semialdehyde => H+ + H2O + 1-Pyrroline-5-carboxylate  (cytosol)

16. 1-pyrroline-5-carboxylate dehydrogenase, EC 1.2.1.88, 1.5.1.12
   1-Pyrroline-5-carboxylate + 2 H2O + NAD+ => H+ + glu-L + NADH  (cytosol)

17. Glutamate 5-kinase, EC 2.7.2.11
   ATP C10H12N5O13P3 + glu-L => ADP C10H12N5O10P2 + L-Glutamate 5-phosphate  (cytosol)

18. Glutamate-5-semialdehyde dehydrogenase, EC 1.2.1.41
   L-Glutamate 5-phosphate + H+ + NADPH => L-Glutamate 5-semialdehyde + NADP+ + Phosphate  (cytosol)

19. 2-keto-4-methylthiobutyrate transamination, EC 2.6.1.5, 2.6.1.57
   2-keto-4-methylthiobutyrate + glu-L => 2-Oxoglutarate + met-L  (cytosol)

20. Pyrroline-5-carboxylate reductase, EC 1.5.1.2
   1-Pyrroline-5-carboxylate + 2 H+ + NADPH => pro-L + NADP+  (cytosol)

21. Proline dehydrogenase, EC 1.5.-.-, 1.5.99.8
   FAD + pro-L => H+ + FADH2 + 1-Pyrroline-5-carboxylate  (cytosol)

22. Succinate-semialdehyde dehydrogenase (NAD), EC 1.2.1.16, 1.2.1.24
   H2O + NAD+ + Succinic semialdehyde => Succinate + 2 H+ + NADH  (cytosol)

23. Succinate-semialdehyde dehydrogenase (NADP), EC 1.2.1.16, 1.2.1.79
   H2O + NADP+ + Succinic semialdehyde => Succinate + 2 H+ + NADPH  (cytosol)

24. Spermidine synthase, EC 2.5.1.16
   S-Adenosylmethioninamine + Putrescine => H+ + 5-Methylthioadenosine + Spermidine  (cytosol)

25. Methylthioadenosine nucleosidase, EC 3.2.2.16, 3.2.2.9
   5-Methylthioadenosine + H2O => Adenine + 5-Methylthio-D-ribose  (cytosol)

26. 5-methylthioribose kinase, EC 2.7.1.100
   5-Methylthio-D-ribose + ATP C10H12N5O13P3 => ADP C10H12N5O10P2 + H+ + 5-Methylthio-5-deoxy-D-ribose 1-phosphate  (cytosol)

27. 5-methylthioribose-1-phosphate isomerase, EC 5.3.1.23
   5-Methylthio-5-deoxy-D-ribose 1-phosphate <=> 5-Methylthio-5-deoxy-D-ribulose 1-phosphate  (cytosol)

28. 5-Methylthio-5-deoxy-D-ribulose 1-phosphate dehydratase, EC 4.2.1.109
   5-Methylthio-5-deoxy-D-ribulose 1-phosphate => H2O + 2,3-diketo-5-methylthio-1-phosphopentane  (cytosol)

29. 2,3-diketo-5-methylthio-1-phosphopentane degradation reaction
   2,3-diketo-5-methylthio-1-phosphopentane + H2O + O2 => 2 H+ + 2-keto-4-methylthiobutyrate + Phosphate + Formate  (cytosol)

30. Glutathionylspermidine synthetase, EC 6.3.1.8, 6.3.1.9
   ATP C10H12N5O13P3 + Reduced glutathione + Spermidine => ADP C10H12N5O10P2 + H+ + Glutathionylspermidine + Phosphate  (cytosol)

31. Glutathionylspermidine amidase, EC 3.5.1.-, 3.5.1.78
   Glutathionylspermidine + H2O => Reduced glutathione + Spermidine  (cytosol)

32. Spermidine acetyltransferase (N8), EC 2.3.1.57, 2.6.1.29
   Acetyl-CoA + Spermidine => H+ + N8-Acetylspermidine + CoA  (cytosol)

33. Arginine succinyltransferase, EC 2.3.1.109
   arg-L + Succinyl-CoA => N2-Succinyl-L-arginine + H+ + CoA  (cytosol)

34. Ornithine Decarboxylase, EC 4.1.1.17
   H+ + Ornithine => Putrescine + CO2  (cytosol)

35. ADMDCr
   S-Adenosyl-L-methionine + H+ <=> CO2 + S-Adenosylmethioninamine  (cytosol)

36. CBMK
   ATP C10H12N5O13P3 + CO2 + Ammonium => ADP C10H12N5O10P2 + 2 H+ + Carbamoyl phosphate  (cytosol)

37. Carbamoyl-phosphate synthase (glutamine-hydrolysing), EC 6.3.5.5
   2 ATP C10H12N5O13P3 + gln-L + H2O + Bicarbonate => 2 ADP C10H12N5O10P2 + 2 H+ + glu-L + Carbamoyl phosphate + Phosphate  (cytosol)

38. Succinylglutamic semialdehyde dehydrogenase, EC 1.2.1.71
   H2O + NAD+ + N2-Succinyl-L-glutamate 5-semialdehyde => 2 H+ + N2-Succinyl-L-glutamate + NADH  (cytosol)

39. Succinylglutamate desuccinylase, EC 3.5.1.96
   H2O + N2-Succinyl-L-glutamate => Succinate + glu-L  (cytosol)

Subsystem: Arginine and proline metabolism